Ubiquinone and other terpenoid-quinone biosynthesis in an organism or community that the file does not name
Subsystem of Brevinemataceae_MAG_01__testmultiplegenomes_RAST_fbamodel_SEED_model (TheMEMOLab/SalmonMicrobialGenomeAtlas_SMGA), a genome-scale metabolic model of an organism or community that the file does not name. It holds 10 reactions and 1 gene.
The model file names no subsystems; reactions are grouped by the subsystem or pathway that their identifiers have in BiGG, VMH, KEGG or MetaCyc, so a group may be only a fragment of its pathway.

reaction | equation | compartment | EC | gene rule | PMID
rxn00527_c0: L-Tyrosine:2-oxoglutarate aminotransferase | 2-Oxoglutarate + L-Tyrosine <-> L-Glutamate + p-hydroxyphenylpyruvate | cytosol_0 | 2.6.1.1, 2.6.1.5, 2.6.1.57 | Brevinemataceae_MAG_01__testmultiplegenomes.RAST.CDS.143 | -
rxn03395_c0: S adenosyl L methionine 3 all trans octaprenylbenzene 1 2 diol 2 O methyltransferase | 2-Octaprenyl-6-hydroxyphenol + S-Adenosyl-L-methionine -> 2-Octaprenyl-6-methoxyphenol + S-Adenosyl-homocysteine + H+ | cytosol_0 | 2.1.1.222 | unknown gene | -
rxn02832_c0: 1R 6R 6 hydroxy 2 succinylcyclohexa 2 4 diene 1 carboxylate hydrolyase 2 succinylbenzoate forming | SHCHC -> Succinylbenzoate + H2O | cytosol_0 | 4.2.1.113 | unknown gene | -
rxn02831_c0: O-Succinylbenzoate:CoA ligase (AMP-forming) | CoA + Succinylbenzoate + ATP -> AMP + H+ + PPi + Succinylbenzoyl-CoA | cytosol_0 | 6.2.1.26 | unknown gene | -
rxn03397_c0 | S-Adenosyl-L-methionine + 2-Octaprenyl-6-methoxy-1,4-benzoquinone -> H+ + 2-Octaprenyl-3-methyl-6-methoxy-1,4-benzoquinone + S-Adenosyl-homocysteine | cytosol_0 | 2.1.1.201 | unknown gene | -
rxn04139_c0: 2 Octaprenyl 3 methyl 6 methoxy 1 4 benzoquinone NADPH2 oxygen oxidoreductase | O2 + 2-Octaprenyl-3-methyl-6-methoxy-1,4-benzoquinone + H+ + NADPH -> H2O + NADP + 2-Octaprenyl-3-methyl-5-hydroxy-6-methoxy-1,4-benzoquinone | cytosol_0 | 1.14.13.- | unknown gene | -
rxn11946_c0: 3-demethylubiquinone-9 3-o-methyltransferase | S-Adenosyl-L-methionine + 2-Octaprenyl-3-methyl-5-hydroxy-6-methoxy-1,4-benzoquinone -> Ubiquinone-8 + H+ + S-Adenosyl-homocysteine | cytosol_0 | 2.1.1.64 | unknown gene | -
rxn03893_c0: all trans octaprenyl diphosphate 4 hydroxybenzoate 3 octaprenyltransferase | Farnesylfarnesylgeraniol + 4-Hydroxybenzoate -> PPi + 3-Octaprenyl-4-hydroxybenzoate + H+ | cytosol_0 | 2.5.1.-, 2.5.1.39 | unknown gene | -
rxn03393_c0: 3 octaprenyl 4 hydroxybenzoate carboxy lyase | H+ + 3-Octaprenyl-4-hydroxybenzoate -> 2-Octaprenylphenol + CO2 | cytosol_0 | 4.1.1.- | unknown gene | -
rxn01258_c0: Chorismate hydroxymutase | Chorismate -> Isochorismate | cytosol_0 | 5.4.4.2, 5.4.99.6 | unknown gene | -